One subsystem of blankName (saracardoso/Metabolic_Models), a genome-scale metabolic model of Homo sapiens: 62 reactions and 71 genes.

1. MAR02029, EC 1.14.14.1
   2 H+ + O2 + testosterone -> 19-hydroxytestosterone + H2O  (cytosol)
   Genes: CYP3A43 or CYP2D6 or CYP3A5 or CYP2C18 or CYP2E1 or CYP2J2 or CYP19A1 or CYP1B1 or CYP2C9 or CYP2C8 or CYP1A1 or CYP1A2 or CYP4B1 or CYP2U1 or CYP3A4 or CYP3A7 or CYP2C19 or CYP2S1 or CYP4F11 or CYP4Z1 or CYP4F12 or CYP4X1 or CYP4F8 or CYP2B6 or CYP2F1 or CYP2A13 or CYP2A7 or CYP2A6 or CYP3A7-CYP3A51P Closed in the default model.

2. MAR02030, EC 1.14.14.1
   19-hydroxytestosterone + 2 H+ + O2 -> 19-oxo-testosterone + 2 H2O  (cytosol)
   Genes: CYP3A43 or CYP2D6 or CYP3A5 or CYP2C18 or CYP2E1 or CYP2J2 or CYP19A1 or CYP1B1 or CYP2C9 or CYP2C8 or CYP1A1 or CYP1A2 or CYP4B1 or CYP2U1 or CYP3A4 or CYP3A7 or CYP2C19 or CYP2S1 or CYP4F11 or CYP4Z1 or CYP4F12 or CYP4X1 or CYP4F8 or CYP2B6 or CYP2F1 or CYP2A13 or CYP2A7 or CYP2A6 or CYP3A7-CYP3A51P Closed in the default model.

3. MAR02031, EC 1.14.14.1
   19-oxo-testosterone + NADPH + O2 -> estradiol-17beta + formate + H2O + NADP+  (cytosol)
   Genes: CYP3A43 or CYP2D6 or CYP3A5 or CYP2C18 or CYP2E1 or CYP2J2 or CYP19A1 or CYP1B1 or CYP2C9 or CYP2C8 or CYP1A1 or CYP1A2 or CYP4B1 or CYP2U1 or CYP3A4 or CYP3A7 or CYP2C19 or CYP2S1 or CYP4F11 or CYP4Z1 or CYP4F12 or CYP4X1 or CYP4F8 or CYP2B6 or CYP2F1 or CYP2A13 or CYP2A7 or CYP2A6 or CYP3A7-CYP3A51P Closed in the default model.

4. MAR02042, EC 1.14.14.1
   estradiol-17beta + H+ + NADPH + O2 -> 2-hydroxyestradiol-17beta + H2O + NADP+  (cytosol)
   Genes: CYP3A43 or CYP2D6 or CYP3A5 or CYP2C18 or CYP2E1 or CYP2J2 or CYP19A1 or CYP1B1 or CYP2C9 or CYP2C8 or CYP1A1 or CYP1A2 or CYP4B1 or CYP2U1 or CYP3A4 or CYP3A7 or CYP2C19 or CYP2S1 or CYP4F11 or CYP4Z1 or CYP4F12 or CYP4X1 or CYP4F8 or CYP2B6 or CYP2F1 or CYP2A13 or CYP2A7 or CYP2A6
   Evidence: PMID 9380738

5. MAR02044, EC 2.1.1.6
   2-hydroxy-3-methoxy-17beta-estradiol + H+ + SAH <-> 2-hydroxyestradiol-17beta + SAM  (cytosol)
   Genes: COMT or LRRC51 or TOMT
   Evidence: PMID 9380738, 11559542, 9380738, 11559542, 11559542, 9380738, 9380738, 11559542

6. MAR02045, EC 2.1.1.6
   2-hydroxyestradiol-17beta + SAM <-> 2-methoxyestradiol-17beta + H+ + SAH  (cytosol)
   Genes: COMT or LRRC51 or TOMT
   Evidence: PMID 11559542

7. MAR02099, EC 1.11.1.7, 1.11.1.8, 1.11.2.2
   17beta-estradiol-2,3-semiquinone + 2 H2O <-> 2-hydroxyestradiol-17beta + H+ + H2O2  (cytosol)
   Genes: MPO or TPO or PRDX6 or EPX or LPO

8. MAR02046, EC 1.14.13.67
   estradiol-17beta + H+ + NADPH + O2 -> 4-hydroxy-17beta-estradiol + H2O + NADP+  (cytosol)
   Genes: CYP3A4
   Evidence: PMID 1449532, 9380738, 9380738, 1449532, 1449532, 9380738, 9380738, 1449532 Closed in the default model.

9. MAR02048, EC 2.1.1.6
   4-hydroxy-17beta-estradiol + SAM <-> 4-methoxy-17beta-estradiol + H+ + SAH  (cytosol)
   Genes: COMT or LRRC51 or TOMT
   Evidence: PMID 9380738, 11559542, 11559542, 11559542, 11559542, 9380738, 9380738, 9380738

10. MAR02088, EC 1.11.1.7, 1.11.1.8, 1.11.2.2
   17beta-estradiol-3,4-semiquinone + 2 H2O <-> 4-hydroxy-17beta-estradiol + H2O2  (cytosol)
   Genes: MPO or TPO or PRDX6 or EPX or LPO

11. MAR02032, EC 1.14.14.1
   4-androstene-3,17-dione + 2 H+ + O2 -> 19-hydroxyandrostenedione + H2O  (cytosol)
   Genes: CYP3A43 or CYP2D6 or CYP3A5 or CYP2C18 or CYP2E1 or CYP2J2 or CYP19A1 or CYP1B1 or CYP2C9 or CYP2C8 or CYP1A1 or CYP1A2 or CYP4B1 or CYP2U1 or CYP3A4 or CYP3A7 or CYP2C19 or CYP2S1 or CYP4F11 or CYP4Z1 or CYP4F12 or CYP4X1 or CYP4F8 or CYP2B6 or CYP2F1 or CYP2A13 or CYP2A7 or CYP2A6 or CYP3A7-CYP3A51P Closed in the default model.

12. MAR02033, EC 1.14.14.1
   19-hydroxyandrostenedione + 2 H+ + O2 -> 19-oxoandrostenedione + 2 H2O  (cytosol)
   Genes: CYP3A43 or CYP2D6 or CYP3A5 or CYP2C18 or CYP2E1 or CYP2J2 or CYP19A1 or CYP1B1 or CYP2C9 or CYP2C8 or CYP1A1 or CYP1A2 or CYP4B1 or CYP2U1 or CYP3A4 or CYP3A7 or CYP2C19 or CYP2S1 or CYP4F11 or CYP4Z1 or CYP4F12 or CYP4X1 or CYP4F8 or CYP2B6 or CYP2F1 or CYP2A13 or CYP2A7 or CYP2A6 or CYP3A7-CYP3A51P Closed in the default model.

13. MAR02034, EC 1.14.14.1
   19-oxoandrostenedione + NADPH + O2 -> estrone + formate + H2O + NADP+  (cytosol)
   Genes: CYP3A43 or CYP2D6 or CYP3A5 or CYP2C18 or CYP2E1 or CYP2J2 or CYP19A1 or CYP1B1 or CYP2C9 or CYP2C8 or CYP1A1 or CYP1A2 or CYP4B1 or CYP2U1 or CYP3A4 or CYP3A7 or CYP2C19 or CYP2S1 or CYP4F11 or CYP4Z1 or CYP4F12 or CYP4X1 or CYP4F8 or CYP2B6 or CYP2F1 or CYP2A13 or CYP2A7 or CYP2A6 or CYP3A7-CYP3A51P Closed in the default model.

14. MAR02036, EC 1.1.1.62
   estrone + H+ + NADPH -> estradiol-17beta + NADP+  (cytosol)
   Genes: HSD17B6 or HSD17B2 or HSD17B1 or HSD17B7 or HSD17B12 or HSD17B11 or HSD17B8
   Evidence: PMID 19027824 Closed in the default model.

15. MAR02037, EC 2.8.2.4
   estrone + PAPS -> estrone 3-sulfate + H+ + PAP  (cytosol)
   Genes: SULT1E1 or SULT1A1 or SULT1A3 Closed in the default model.

16. MAR02038, EC 3.1.6.1, 3.1.6.2
   estrone 3-sulfate + H2O -> estrone + H+ + sulfate  (cytosol)
   Genes: ARSD or STS or ARSL

17. MAR02049, EC 1.14.13.67
   estrone + H+ + NADPH + O2 -> 4-hydroxyestrone + H2O + NADP+  (cytosol)
   Genes: CYP3A4
   Evidence: PMID 9380738, 1449532, 9380738, 9380738, 9380738, 1449532, 1449532, 1449532

18. MAR02052, EC 2.1.1.6
   4-hydroxyestrone + SAM <-> 4-methoxyestrone + H+ + SAH  (cytosol)
   Genes: COMT or LRRC51 or TOMT
   Evidence: PMID 9380738, 11559542, 11559542, 11559542, 9380738, 11559542, 9380738, 9380738

19. MAR02076, EC 1.11.1.7, 1.11.1.8, 1.11.2.2
   4-hydroxyestrone + H+ + H2O2 <-> estrone-3,4-semiquinone + 2 H2O  (cytosol)
   Genes: MPO or TPO or PRDX6 or EPX or LPO

20. MAR02079
   estrone-3,4-semiquinone + O2 -> estrone-3,4-quinone + H+ + O2-  (cytosol)
   Evidence: PMID 9380738, 9380738, 9380738

21. MAR02083, EC 2.5.1.18
   4-hydroxyestrone-2-S-glutathione <-> estrone-3,4-quinone + GSH  (cytosol)
   Genes: MGST1 or GSTO2 or GSTP1 or MGST2 or GSTT2 or GSTZ1 or GSTT2B or GSTM1 or GSTM5 or GSTM3 or MGST3 or GSTO1 or HPGDS or GSTM4 or GSTA4 or GSTA3 or GSTA5 or GSTK1 or GSTM2 or GSTA1 or GSTA2
   Evidence: PMID 9380738, 12119004, 12119004, 12119004, 9380738, 12119004, 9380738, 9380738

22. MAR02068, EC 2.5.1.18
   2-hydroxyestrone-1-S-glutathione <-> estrone-2,3-quinone + GSH  (cytosol)
   Genes: MGST1 or GSTO2 or GSTP1 or MGST2 or GSTT2 or GSTZ1 or GSTT2B or GSTM1 or GSTM5 or GSTM3 or MGST3 or GSTO1 or HPGDS or GSTM4 or GSTA4 or GSTA3 or GSTA5 or GSTK1 or GSTM2 or GSTA1 or GSTA2
   Evidence: PMID 9380738, 12119004, 12119004, 12119004, 12119004, 9380738, 9380738, 9380738

23. MAR02072, EC 2.5.1.18
   2-hydroxyestrone-4-S-glutathione <-> estrone-2,3-quinone + GSH  (cytosol)
   Genes: MGST1 or GSTO2 or GSTP1 or MGST2 or GSTT2 or GSTZ1 or GSTT2B or GSTM1 or GSTM5 or GSTM3 or MGST3 or GSTO1 or HPGDS or GSTM4 or GSTA4 or GSTA3 or GSTA5 or GSTK1 or GSTM2 or GSTA1 or GSTA2
   Evidence: PMID 9380738

24. MAR02095, EC 2.5.1.18
   17beta-estradiol-3,4-quinone + GSH <-> 4-hydroxy-17beta-estradiol-2-S-glutathione  (cytosol)
   Genes: MGST1 or GSTO2 or GSTP1 or MGST2 or GSTT2 or GSTZ1 or GSTT2B or GSTM1 or GSTM5 or GSTM3 or MGST3 or GSTO1 or HPGDS or GSTM4 or GSTA4 or GSTA3 or GSTA5 or GSTK1 or GSTM2 or GSTA1 or GSTA2
   Evidence: PMID 12119004, 9380738, 9380738, 12119004, 9380738, 12119004, 9380738, 12119004

25. MAR02106, EC 2.5.1.18
   17beta-estradiol-2,3-quinone + GSH <-> 2-hydroxy-17beta-estradiol-4-S-glutathione  (cytosol)
   Genes: MGST1 or GSTO2 or GSTP1 or MGST2 or GSTT2 or GSTZ1 or GSTT2B or GSTM1 or GSTM5 or GSTM3 or MGST3 or GSTO1 or HPGDS or GSTM4 or GSTA4 or GSTA3 or GSTA5 or GSTK1 or GSTM2 or GSTA1 or GSTA2
   Evidence: PMID 9705753

26. MAR02110, EC 2.5.1.18
   17beta-estradiol-2,3-quinone + GSH <-> 2-hydroxy-17beta-estradiol-1-S-glutathione  (cytosol)
   Genes: MGST1 or GSTO2 or GSTP1 or MGST2 or GSTT2 or GSTZ1 or GSTT2B or GSTM1 or GSTM5 or GSTM3 or MGST3 or GSTO1 or HPGDS or GSTM4 or GSTA4 or GSTA3 or GSTA5 or GSTK1 or GSTM2 or GSTA1 or GSTA2
   Evidence: PMID 9380738

27. MAR02053, EC 1.14.14.1
   estrone + H+ + NADPH + O2 -> 16alpha-hydroxyestrone + H2O + NADP+  (cytosol)
   Genes: CYP3A43 or CYP2D6 or CYP3A5 or CYP2C18 or CYP2E1 or CYP2J2 or CYP19A1 or CYP1B1 or CYP2C9 or CYP2C8 or CYP1A1 or CYP1A2 or CYP4B1 or CYP2U1 or CYP3A4 or CYP3A7 or CYP2C19 or CYP2S1 or CYP4F11 or CYP4Z1 or CYP4F12 or CYP4X1 or CYP4F8 or CYP2B6 or CYP2F1 or CYP2A13 or CYP2A7 or CYP2A6
   Evidence: PMID 12038704, 10337002 Closed in the default model.

28. MAR02055, EC 1.14.13.67
   estrone + H+ + NADPH + O2 -> 2-hydroxyestrone + H2O + NADP+  (cytosol)
   Genes: CYP3A4
   Evidence: PMID 9380738, 1449532, 9380738, 1449532, 9380738, 1449532, 9380738, 1449532

29. MAR02058, EC 2.1.1.6
   2-hydroxyestrone + SAM <-> 2-methoxyestrone + H+ + SAH  (cytosol)
   Genes: COMT or LRRC51 or TOMT
   Evidence: PMID 11559542, 9380738, 11559542, 9380738, 9380738, 11559542, 11559542, 9380738

30. MAR02060, EC 2.1.1.6
   2-hydroxy-3-methoxyestrone + H+ + SAH <-> 2-hydroxyestrone + SAM  (cytosol)
   Genes: COMT or LRRC51 or TOMT
   Evidence: PMID 9380738, 9380738, 11559542, 11559542, 9380738, 9380738, 11559542, 11559542

31. MAR02061, EC 1.11.1.7, 1.11.1.8, 1.11.2.2
   2-hydroxyestrone + H+ + H2O2 <-> estrone-2,3-semiquinone + 2 H2O  (cytosol)
   Genes: MPO or TPO or PRDX6 or EPX or LPO

32. MAR02064
   estrone-2,3-semiquinone + O2 -> estrone-2,3-quinone + H+ + O2-  (cytosol)
   Evidence: PMID 9380738, 9380738, 9380738

33. MAR02043, EC 1.14.14.1
   estradiol-17beta + H+ + NADPH + O2 -> 2-hydroxyestradiol-17beta + H2O + NADP+  (endoplasmic reticulum)
   Genes: CYP3A43 or CYP2D6 or CYP3A5 or CYP2C18 or CYP2E1 or CYP2J2 or CYP19A1 or CYP1B1 or CYP2C9 or CYP2C8 or CYP1A1 or CYP1A2 or CYP4B1 or CYP2U1 or CYP3A4 or CYP3A7 or CYP2C19 or CYP2S1 or CYP4F11 or CYP4Z1 or CYP4F12 or CYP4X1 or CYP4F8 or CYP2B6 or CYP2F1 or CYP2A13 or CYP2A7 or CYP2A6
   Evidence: PMID 9380738

34. MAR02047, EC 1.14.13.67
   estradiol-17beta + H+ + NADPH + O2 -> 4-hydroxy-17beta-estradiol + H2O + NADP+  (endoplasmic reticulum)
   Genes: CYP3A4
   Evidence: PMID 1449532, 9380738, 9380738, 1449532, 1449532, 9380738, 9380738, 1449532 Closed in the default model.

35. MAR02051, EC 1.14.13.67
   estrone + H+ + NADPH + O2 -> 4-hydroxyestrone + H2O + NADP+  (endoplasmic reticulum)
   Genes: CYP3A4
   Evidence: PMID 9380738, 1449532, 9380738, 9380738, 9380738, 1449532, 1449532, 1449532

36. MAR02078, EC 1.11.1.7, 1.11.1.8, 1.11.2.2
   4-hydroxyestrone + H+ + H2O2 <-> estrone-3,4-semiquinone + 2 H2O  (endoplasmic reticulum)
   Genes: MPO or TPO or PRDX6 or EPX or LPO

37. MAR02054, EC 1.14.14.1
   estrone + H+ + NADPH + O2 -> 16alpha-hydroxyestrone + H2O + NADP+  (endoplasmic reticulum)
   Genes: CYP3A43 or CYP2D6 or CYP3A5 or CYP2C18 or CYP2E1 or CYP2J2 or CYP19A1 or CYP1B1 or CYP2C9 or CYP2C8 or CYP1A1 or CYP1A2 or CYP4B1 or CYP2U1 or CYP3A4 or CYP3A7 or CYP2C19 or CYP2S1 or CYP4F11 or CYP4Z1 or CYP4F12 or CYP4X1 or CYP4F8 or CYP2B6 or CYP2F1 or CYP2A13 or CYP2A7 or CYP2A6
   Evidence: PMID 12038704, 10337002

38. MAR02057, EC 1.14.13.67
   estrone + H+ + NADPH + O2 -> 2-hydroxyestrone + H2O + NADP+  (endoplasmic reticulum)
   Genes: CYP3A4
   Evidence: PMID 9380738, 1449532, 9380738, 1449532, 9380738, 1449532, 9380738, 1449532

39. MAR02059, EC 2.1.1.6
   2-hydroxyestrone + SAM <-> 2-methoxyestrone + H+ + SAH  (endoplasmic reticulum)
   Genes: COMT or LRRC51 or TOMT
   Evidence: PMID 11559542, 9380738, 11559542, 9380738, 9380738, 11559542, 11559542, 9380738

40. MAR02063, EC 1.11.1.7, 1.11.1.8, 1.11.2.2
   2-hydroxyestrone + H+ + H2O2 <-> estrone-2,3-semiquinone + 2 H2O  (endoplasmic reticulum)
   Genes: MPO or TPO or PRDX6 or EPX or LPO

41. MAR02069, EC 2.5.1.18
   2-hydroxyestrone-1-S-glutathione <-> estrone-2,3-quinone + GSH  (mitochondria)
   Genes: MGST1 or GSTO2 or GSTP1 or MGST2 or GSTT2 or GSTZ1 or GSTT2B or GSTM1 or GSTM5 or GSTM3 or MGST3 or GSTO1 or HPGDS or GSTM4 or GSTA4 or GSTA3 or GSTA5 or GSTK1 or GSTM2 or GSTA1 or GSTA2
   Evidence: PMID 9380738, 12119004, 12119004, 12119004, 12119004, 9380738, 9380738, 9380738

42. MAR02073, EC 2.5.1.18
   2-hydroxyestrone-4-S-glutathione <-> estrone-2,3-quinone + GSH  (mitochondria)
   Genes: MGST1 or GSTO2 or GSTP1 or MGST2 or GSTT2 or GSTZ1 or GSTT2B or GSTM1 or GSTM5 or GSTM3 or MGST3 or GSTO1 or HPGDS or GSTM4 or GSTA4 or GSTA3 or GSTA5 or GSTK1 or GSTM2 or GSTA1 or GSTA2
   Evidence: PMID 9380738

43. MAR02084, EC 2.5.1.18
   4-hydroxyestrone-2-S-glutathione <-> estrone-3,4-quinone + GSH  (mitochondria)
   Genes: MGST1 or GSTO2 or GSTP1 or MGST2 or GSTT2 or GSTZ1 or GSTT2B or GSTM1 or GSTM5 or GSTM3 or MGST3 or GSTO1 or HPGDS or GSTM4 or GSTA4 or GSTA3 or GSTA5 or GSTK1 or GSTM2 or GSTA1 or GSTA2
   Evidence: PMID 9380738, 12119004, 12119004, 12119004, 9380738, 12119004, 9380738, 9380738

44. MAR02096, EC 2.5.1.18
   17beta-estradiol-3,4-quinone + GSH <-> 4-hydroxy-17beta-estradiol-2-S-glutathione  (mitochondria)
   Genes: MGST1 or GSTO2 or GSTP1 or MGST2 or GSTT2 or GSTZ1 or GSTT2B or GSTM1 or GSTM5 or GSTM3 or MGST3 or GSTO1 or HPGDS or GSTM4 or GSTA4 or GSTA3 or GSTA5 or GSTK1 or GSTM2 or GSTA1 or GSTA2
   Evidence: PMID 12119004, 9380738, 9380738, 12119004, 9380738, 12119004, 9380738, 12119004

45. MAR02107, EC 2.5.1.18
   17beta-estradiol-2,3-quinone + GSH <-> 2-hydroxy-17beta-estradiol-4-S-glutathione  (mitochondria)
   Genes: MGST1 or GSTO2 or GSTP1 or MGST2 or GSTT2 or GSTZ1 or GSTT2B or GSTM1 or GSTM5 or GSTM3 or MGST3 or GSTO1 or HPGDS or GSTM4 or GSTA4 or GSTA3 or GSTA5 or GSTK1 or GSTM2 or GSTA1 or GSTA2
   Evidence: PMID 9705753

46. MAR02111, EC 2.5.1.18
   17beta-estradiol-2,3-quinone + GSH <-> 2-hydroxy-17beta-estradiol-1-S-glutathione  (mitochondria)
   Genes: MGST1 or GSTO2 or GSTP1 or MGST2 or GSTT2 or GSTZ1 or GSTT2B or GSTM1 or GSTM5 or GSTM3 or MGST3 or GSTO1 or HPGDS or GSTM4 or GSTA4 or GSTA3 or GSTA5 or GSTK1 or GSTM2 or GSTA1 or GSTA2
   Evidence: PMID 9380738

47. MAR02070, EC 2.5.1.18
   2-hydroxyestrone-1-S-glutathione <-> estrone-2,3-quinone + GSH  (endoplasmic reticulum)
   Genes: MGST1 or GSTO2 or GSTP1 or MGST2 or GSTT2 or GSTZ1 or GSTT2B or GSTM1 or GSTM5 or GSTM3 or MGST3 or GSTO1 or HPGDS or GSTM4 or GSTA4 or GSTA3 or GSTA5 or GSTK1 or GSTM2 or GSTA1 or GSTA2
   Evidence: PMID 9380738, 12119004, 12119004, 12119004, 12119004, 9380738, 9380738, 9380738

48. MAR02074, EC 2.5.1.18
   2-hydroxyestrone-4-S-glutathione <-> estrone-2,3-quinone + GSH  (endoplasmic reticulum)
   Genes: MGST1 or GSTO2 or GSTP1 or MGST2 or GSTT2 or GSTZ1 or GSTT2B or GSTM1 or GSTM5 or GSTM3 or MGST3 or GSTO1 or HPGDS or GSTM4 or GSTA4 or GSTA3 or GSTA5 or GSTK1 or GSTM2 or GSTA1 or GSTA2
   Evidence: PMID 9380738

49. MAR02085, EC 2.5.1.18
   4-hydroxyestrone-2-S-glutathione <-> estrone-3,4-quinone + GSH  (endoplasmic reticulum)
   Genes: MGST1 or GSTO2 or GSTP1 or MGST2 or GSTT2 or GSTZ1 or GSTT2B or GSTM1 or GSTM5 or GSTM3 or MGST3 or GSTO1 or HPGDS or GSTM4 or GSTA4 or GSTA3 or GSTA5 or GSTK1 or GSTM2 or GSTA1 or GSTA2
   Evidence: PMID 9380738, 12119004, 12119004, 12119004, 9380738, 12119004, 9380738, 9380738

50. MAR02097, EC 2.5.1.18
   17beta-estradiol-3,4-quinone + GSH <-> 4-hydroxy-17beta-estradiol-2-S-glutathione  (endoplasmic reticulum)
   Genes: MGST1 or GSTO2 or GSTP1 or MGST2 or GSTT2 or GSTZ1 or GSTT2B or GSTM1 or GSTM5 or GSTM3 or MGST3 or GSTO1 or HPGDS or GSTM4 or GSTA4 or GSTA3 or GSTA5 or GSTK1 or GSTM2 or GSTA1 or GSTA2
   Evidence: PMID 12119004, 9380738, 9380738, 12119004, 9380738, 12119004, 9380738, 12119004

51. MAR02108, EC 2.5.1.18
   17beta-estradiol-2,3-quinone + GSH <-> 2-hydroxy-17beta-estradiol-4-S-glutathione  (endoplasmic reticulum)
   Genes: MGST1 or GSTO2 or GSTP1 or MGST2 or GSTT2 or GSTZ1 or GSTT2B or GSTM1 or GSTM5 or GSTM3 or MGST3 or GSTO1 or HPGDS or GSTM4 or GSTA4 or GSTA3 or GSTA5 or GSTK1 or GSTM2 or GSTA1 or GSTA2
   Evidence: PMID 9705753

52. MAR02112, EC 2.5.1.18
   17beta-estradiol-2,3-quinone + GSH <-> 2-hydroxy-17beta-estradiol-1-S-glutathione  (endoplasmic reticulum)
   Genes: MGST1 or GSTO2 or GSTP1 or MGST2 or GSTT2 or GSTZ1 or GSTT2B or GSTM1 or GSTM5 or GSTM3 or MGST3 or GSTO1 or HPGDS or GSTM4 or GSTA4 or GSTA3 or GSTA5 or GSTK1 or GSTM2 or GSTA1 or GSTA2
   Evidence: PMID 9380738

53. MAR02071, EC 2.5.1.18
   2-hydroxyestrone-1-S-glutathione <-> estrone-2,3-quinone + GSH  (peroxisome)
   Genes: MGST1 or GSTO2 or GSTP1 or MGST2 or GSTT2 or GSTZ1 or GSTT2B or GSTM1 or GSTM5 or GSTM3 or MGST3 or GSTO1 or HPGDS or GSTM4 or GSTA4 or GSTA3 or GSTA5 or GSTK1 or GSTM2 or GSTA1 or GSTA2
   Evidence: PMID 9380738, 12119004, 12119004, 12119004, 12119004, 9380738, 9380738, 9380738

54. MAR02075, EC 2.5.1.18
   2-hydroxyestrone-4-S-glutathione <-> estrone-2,3-quinone + GSH  (peroxisome)
   Genes: MGST1 or GSTO2 or GSTP1 or MGST2 or GSTT2 or GSTZ1 or GSTT2B or GSTM1 or GSTM5 or GSTM3 or MGST3 or GSTO1 or HPGDS or GSTM4 or GSTA4 or GSTA3 or GSTA5 or GSTK1 or GSTM2 or GSTA1 or GSTA2
   Evidence: PMID 9380738

55. MAR02086, EC 2.5.1.18
   4-hydroxyestrone-2-S-glutathione <-> estrone-3,4-quinone + GSH  (peroxisome)
   Genes: MGST1 or GSTO2 or GSTP1 or MGST2 or GSTT2 or GSTZ1 or GSTT2B or GSTM1 or GSTM5 or GSTM3 or MGST3 or GSTO1 or HPGDS or GSTM4 or GSTA4 or GSTA3 or GSTA5 or GSTK1 or GSTM2 or GSTA1 or GSTA2
   Evidence: PMID 9380738, 12119004, 12119004, 12119004, 9380738, 12119004, 9380738, 9380738

56. MAR02098, EC 2.5.1.18
   17beta-estradiol-3,4-quinone + GSH <-> 4-hydroxy-17beta-estradiol-2-S-glutathione  (peroxisome)
   Genes: MGST1 or GSTO2 or GSTP1 or MGST2 or GSTT2 or GSTZ1 or GSTT2B or GSTM1 or GSTM5 or GSTM3 or MGST3 or GSTO1 or HPGDS or GSTM4 or GSTA4 or GSTA3 or GSTA5 or GSTK1 or GSTM2 or GSTA1 or GSTA2
   Evidence: PMID 12119004, 9380738, 9380738, 12119004, 9380738, 12119004, 9380738, 12119004

57. MAR02109, EC 2.5.1.18
   17beta-estradiol-2,3-quinone + GSH <-> 2-hydroxy-17beta-estradiol-4-S-glutathione  (peroxisome)
   Genes: MGST1 or GSTO2 or GSTP1 or MGST2 or GSTT2 or GSTZ1 or GSTT2B or GSTM1 or GSTM5 or GSTM3 or MGST3 or GSTO1 or HPGDS or GSTM4 or GSTA4 or GSTA3 or GSTA5 or GSTK1 or GSTM2 or GSTA1 or GSTA2
   Evidence: PMID 9705753

58. MAR02113, EC 2.5.1.18
   17beta-estradiol-2,3-quinone + GSH <-> 2-hydroxy-17beta-estradiol-1-S-glutathione  (peroxisome)
   Genes: MGST1 or GSTO2 or GSTP1 or MGST2 or GSTT2 or GSTZ1 or GSTT2B or GSTM1 or GSTM5 or GSTM3 or MGST3 or GSTO1 or HPGDS or GSTM4 or GSTA4 or GSTA3 or GSTA5 or GSTK1 or GSTM2 or GSTA1 or GSTA2
   Evidence: PMID 9380738

59. MAR02089, EC 1.11.1.7, 1.11.1.8, 1.11.2.2
   17beta-estradiol-3,4-semiquinone + 2 H2O <-> 4-hydroxy-17beta-estradiol + H2O2  (lysosome)
   Genes: MPO or TPO or PRDX6 or EPX or LPO

60. MAR02091
   17beta-estradiol-3,4-semiquinone + O2 -> 17beta-estradiol-3,4-quinone + O2-  (cytosol)
   Evidence: PMID 9380738, 9380738, 9380738

61. MAR02100, EC 1.11.1.7, 1.11.1.8, 1.11.2.2
   17beta-estradiol-2,3-semiquinone + 2 H2O <-> 2-hydroxyestradiol-17beta + H+ + H2O2  (lysosome)
   Genes: MPO or TPO or PRDX6 or EPX or LPO

62. MAR02102
   17beta-estradiol-2,3-semiquinone + O2 -> 17beta-estradiol-2,3-quinone + H+ + O2-  (cytosol)
   Evidence: PMID 9380738, 9380738, 9380738

Subsystem: Estrogen metabolism